# Cardiolipin Biosynthesis CL(i-12:0/a-13:0/a-15:0/19:0) (SMP0356551)

Organism: Homo sapiens
Category: Metabolite Pathway / Metabolic

## Reactions among these elements
1. Dihydroxyacetone phosphate + NADH => Glycerol 3-phosphate + NAD; catalyst: Glycerol-3-phosphate dehydrogenase [NAD(+)], cytoplasmic (GPD1)
2. Isododecanoyl-CoA + Glycerol 3-phosphate => Coenzyme A + LysoPA(i-12:0/0:0); catalyst: Glycerol-3-phosphate acyltransferase (GPAM)
3. LysoPA(i-12:0/0:0) + Anteisotridecanoyl-CoA => PA(i-12:0/a-13:0) + Coenzyme A; catalyst: 1-Acyl-sn-glycerol-3-phosphate acyltransferase epsilon (AGPAT5)
4. Cytidine triphosphate + PA(i-12:0/a-13:0) => Pyrophosphate + CDP-DG(i-12:0/a-13:0); catalyst: Phosphatidate cytidylyltransferase 2 (CDS2)
5. CDP-DG(i-12:0/a-13:0) + Glycerol 3-phosphate => PGP(i-12:0/a-13:0) + Cytidine monophosphate; catalyst: CDP-diacylglycerol--glycerol-3-phosphate 3-phosphatidyltransferase, mitochondrial (PGS1)

## Proteins
Glycerol-3-phosphate dehydrogenase [NAD(+)], cytoplasmic (GPD1, P21695); 1-Acyl-sn-glycerol-3-phosphate acyltransferase epsilon (AGPAT5, Q9NUQ2); Phosphatidate cytidylyltransferase 2 (CDS2, O95674); CDP-diacylglycerol--glycerol-3-phosphate 3-phosphatidyltransferase, mitochondrial (PGS1, Q32NB8); Phosphatidylglycerophosphatase and protein-tyrosine phosphatase 1 (PTPMT1, Q8WUK0); Cardiolipin synthase (CRLS1, Q9UJA2); Glycerol-3-phosphate acyltransferase

## Genes in the diagram
GPAM

## Metabolites
Anteisotridecanoyl-CoA; CDP-DG(i-12:0/a-13:0); Coenzyme A; Cytidine monophosphate; Cytidine triphosphate; Dihydroxyacetone phosphate; Glycerol 3-phosphate; Hydrogen Ion; Isododecanoyl-CoA; LysoPA(i-12:0/0:0); NAD; NADH; PA(i-12:0/a-13:0); PG(16:0/16:0); PGP(i-12:0/a-13:0); Phosphate; Pyrophosphate; Water

## Description
Cardiolipin (CL) is an important component of the inner mitochondrial membrane where it constitutes about 20% of the total lipid composition. It is essential for the optimal function of numerous enzymes that are involved in mitochondrial energy metabolism (Wikipedia). Cardiolipin biosynthesis occurs mainly in the mitochondria, but there also exists an alternative synthesis route for CDP-diacylglycerol that takes place in the endoplasmic reticulum. This second route may supplement this pathway. All membrane-localized enzymes are coloured dark green in the image. First, dihydroxyacetone phosphate (or glycerone phosphate) from glycolysis is used by the cytosolic enzyme glycerol-3-phosphate dehydrogenase [NAD(+)] to synthesize sn-glycerol 3-phosphate. Second, the mitochondrial outer membrane enzyme glycerol-3-phosphate acyltransferase esterifies an acyl-group to the sn-1 position of sn-glycerol 3-phosphate to form 1-acyl-sn-glycerol 3-phosphate (lysophosphatidic acid or LPA). Third, the enzyme 1-acyl-sn-glycerol-3-phosphate acyltransferase converts LPA into phosphatidic acid (PA or 1,2-diacyl-sn-glycerol 3-phosphate) by esterifying an acyl-group to the sn-2 position of the glycerol backbone. PA is then transferred to the inner mitochondrial membrane to continue cardiolipin synthesis. Fourth, magnesium-dependent phosphatidate cytidylyltransferase catalyzes the conversion of PA into CDP-diacylglycerol. Fifth, CDP-diacylglycerol--glycerol-3-phosphate 3-phosphatidyltransferase synthesizes phosphatidylglycerophosphate (PGP). Sixth, phosphatidylglycerophosphatase and protein-tyrosine phosphatase dephosphorylates PGP to form phosphatidylglycerol (PG). Last, cardiolipin synthase catalyzes the synthesis of cardiolipin by transferring a phosphatidyl group from a second CDP-diacylglycerol to PG. It requires a divalent metal cation cofactor.

## References
PMID 16678169, PMID 21173190, PMID 22409430, PMID 18238778, PMID 24549054, PMID 7772607, PMID 14702039, PMID 17974005